N-glycan degradation in Streptococcus mutans ST6
Subsystem of AGORA2 Streptococcus mutans ST6, a genome-scale metabolic model of Streptococcus mutans ST6, version 2.01. It holds 5 reactions and 3 genes.

- CMP-N-acetyl-beta-neuraminate(2-) + alpha-N-acetylneuraminosyl-(2->3)-beta-D-galactosyl-(1->4)-beta-D-glucosylceramide(1-) ⇌ CMP + GD3 + H+ in the cytosol. CMP-N-acetylneuraminate:alpha-N-acetylneuraminyl-2,3-beta-D-galactoside alpha-2,8-N-acetylneuraminyltransferase, encoded by SMU85_RS03030.
- alpha-N-Acetylneuraminyl-2,3-beta-D-galactosyl-R + CMP-N-acetyl-beta-neuraminate(2-) ⇌ alpha-N-Acetylneuraminyl-2,8-alpha-N-acetylneuraminyl-2,3-beta-D- galactosyl-R + CMP + H+ in the cytosol. CMP-N-acetylneuraminate:alpha-N-acetylneuraminyl-2,3-beta-D-galactoside alpha-2,8-N-acetylneuraminyltransferase, encoded by SMU85_RS03030.
- N-acetylneuraminate + GT1b ⇌ GQ1 + H2O in the cytosol. Acylneuraminyl hydrolase, encoded by SMU85_RS04405.
- N-acetylneuraminate + D-galactosyl-N-acylsphingosine + H+ ⇌ N-Acetylneuraminyl-Galactosylceramide + H2O in the cytosol. Acylneuraminyl hydrolase, encoded by SMU85_RS04405.
- D-Fuconate ⇌ 2-Dehydro-3-deoxy-D-fuconate + H2O in the cytosol. D-Fuconate hydro-lyase, encoded by WP_002267636.1.

Genes: SMU85_RS03030, SMU85_RS04405, WP_002267636.1